# Cardiolipin Biosynthesis CL(8:0/18:0/i-18:0/18:2(9Z,11Z)) (SMP0319870, PW325540)

Organism: Mus musculus
Category: Metabolite Pathway / Metabolic
Propagated by homology from PW241263

## Description
Cardiolipin (CL) is an important component of the inner mitochondrial membrane where it constitutes about 20% of the total lipid composition. It is essential for the optimal function of numerous enzymes that are involved in mitochondrial energy metabolism (Wikipedia). Cardiolipin biosynthesis occurs mainly in the mitochondria, but there also exists an alternative synthesis route for CDP-diacylglycerol that takes place in the endoplasmic reticulum. This second route may supplement this pathway. All membrane-localized enzymes are coloured dark green in the image. First, dihydroxyacetone phosphate (or glycerone phosphate) from glycolysis is used by the cytosolic enzyme glycerol-3-phosphate dehydrogenase [NAD(+)] to synthesize sn-glycerol 3-phosphate. Second, the mitochondrial outer membrane enzyme glycerol-3-phosphate acyltransferase esterifies an acyl-group to the sn-1 position of sn-glycerol 3-phosphate to form 1-acyl-sn-glycerol 3-phosphate (lysophosphatidic acid or LPA). Third, the enzyme 1-acyl-sn-glycerol-3-phosphate acyltransferase converts LPA into phosphatidic acid (PA or 1,2-diacyl-sn-glycerol 3-phosphate) by esterifying an acyl-group to the sn-2 position of the glycerol backbone. PA is then transferred to the inner mitochondrial membrane to continue cardiolipin synthesis. Fourth, magnesium-dependent phosphatidate cytidylyltransferase catalyzes the conversion of PA into CDP-diacylglycerol. Fifth, CDP-diacylglycerol--glycerol-3-phosphate 3-phosphatidyltransferase synthesizes phosphatidylglycerophosphate (PGP). Sixth, phosphatidylglycerophosphatase and protein-tyrosine phosphatase dephosphorylates PGP to form phosphatidylglycerol (PG). Last, cardiolipin synthase catalyzes the synthesis of cardiolipin by transferring a phosphatidyl group from a second CDP-diacylglycerol to PG. It requires a divalent metal cation cofactor.

## Reactions among these elements
1. Dihydroxyacetone phosphate + NADH => Glycerol 3-phosphate + NAD; catalyst: Glycerol-3-phosphate dehydrogenase [NAD(+)], cytoplasmic (Gpd1)
2. Octanoyl-CoA + Glycerol 3-phosphate => Coenzyme A + LysoPA(8:0/0:0); catalyst: Glycerol-3-phosphate acyltransferase (Gpam)
3. LysoPA(8:0/0:0) + Stearoyl-CoA => Coenzyme A + PA(8:0/18:0); catalyst: 1-Acyl-sn-glycerol-3-phosphate acyltransferase epsilon

## Proteins
Glycerol-3-phosphate dehydrogenase [NAD(+)], cytoplasmic (Gpd1, P13707); Glycerol-3-phosphate dehydrogenase [NAD(+)], cytoplasmic (Gpd1, Q5DTS5); 1-Acyl-sn-glycerol-3-phosphate acyltransferase epsilon (Agpat5, Q9D1E8); 1-acyl-sn-glycerol-3-phosphate acyltransferase epsilon (Agpat5, Q8CGN6); Phosphatidate cytidylyltransferase 2 (Cds2, Q99L43); Phosphatidate cytidylyltransferase 2 (Cds2, Q6NSU1); CDP-diacylglycerol--glycerol-3-phosphate 3-phosphatidyltransferase, mitochondrial (Pgs1, Q8BHF7); CDP-diacylglycerol--glycerol-3-phosphate 3-phosphatidyltransferase, mitochondrial (Pgs1, Q8R4R7); Phosphatidylglycerophosphatase and protein-tyrosine phosphatase 1 (Ptpmt1, Q66GT5); Phosphatidylglycerophosphatase and protein-tyrosine phosphatase 1 (Ptpmt1, Q9D622); Glycerol-3-phosphate acyltransferase; Cardiolipin synthase

## Genes in the diagram
Gpam, Crls1

## Metabolites
CDP-DG(i-18:0/18:2(9Z,11Z)); Coenzyme A; Cytidine monophosphate; Cytidine triphosphate; Dihydroxyacetone phosphate; Glycerol 3-phosphate; Hydrogen Ion; LysoPA(8:0/0:0); NAD; NADH; Octanoyl-CoA; PA(8:0/18:0); PG(16:0/16:0); Phosphate; Pyrophosphate; Stearoyl-CoA; Water

## References
PMID 3027100, PMID 3755721, PMID 3015943, PMID 1721057, PMID 16682971, PMID 16141072